One carbon pool by folate in an organism or community that the file does not name
Subsystem of SRR9206047.asm1 (Gibbons-Lab/2021_microbiome_course_data), a genome-scale metabolic model of an organism or community that the file does not name. It holds 3 reactions and 4 genes.
The model file names no subsystems; reactions are grouped by the subsystem or pathway that their identifiers have in BiGG, VMH, KEGG or MetaCyc, so a group may be only a fragment of its pathway.

1. Dihydrofolate reductase (NAD+), EC 1.5.1.3
   7,8-Dihydrofolate + H+ + NADH → NAD+ + 5,6,7,8-Tetrahydrofolate  (cytosol)
   Genes: k141_176_214
   KEGG R00936; MetaNetX MNXR97402

2. Glycine cleavage complex, EC 2.1.2.10
   S Aminomethyldihydrolipoylprotein CH6NS2X + 5,6,7,8-Tetrahydrofolate → Dihydrolipolprotein H2S2X + 5,10-Methylenetetrahydrofolate + Ammonium  (cytosol)
   Genes: k141_178_6 or (k141_178_6 and k141_25_4)
   KEGG R04125; MetaNetX MNXR100068

3. FGFT_1
   N1-(5-Phospho-D-ribosyl)glycinamide + H2O + 5,10-Methenyltetrahydrofolate → N2-Formyl-N1-(5-phospho-D-ribosyl)glycinamide + 2 H+ + 5,6,7,8-Tetrahydrofolate  (cytosol)
   Genes: k141_173_58